1316412.3 (emmamglass/Bacterial_Pathogens_GENRE_Database): Methane metabolism
Organism: Streptococcus sp. HSISS3
5 reactions and 5 genes.
The model file names no subsystems; reactions are grouped by the subsystem or pathway that their identifiers have in BiGG, VMH, KEGG or MetaCyc, so a group may be only a fragment of its pathway.
Identifiers like ssr:SALIVB_1192 are KEGG genes, often of other species, which seem to stand in for this genome's matching genes.

reaction | equation | compartment | EC | gene rule | PMID
Phosphofructokinase | D-fructose-6-phosphate + ATP ⇌ D-fructose-1,6-bisphosphate + ADP + H+ | cytosol | 2.7.1.11 | ssr:SALIVB_1192 | -
Fructose-Bisphosphate Aldolase, Putative | Glycerone-phosphate + Glyceraldehyde3-phosphate ⇌ D-fructose-1,6-bisphosphate | cytosol | 4.1.2.13 | ssr:SALIVB_2030 | -
(2S)-Lactyl-2-Diphospho-5'-Guanosine:7,8-Didemethyl-8-Hydroxy-5-Deazariboflavin Lactylphosphotransferase | 7,8-didemethyl-8-hydroxy-5-deazariboflavin + lactyl-(2)-diphospho-(5')-guanosine → 10-[(2S,3S,4R)-5-{[(1S)-1-carboxylatoethyl phosphonato]oxy}-2,3,4-trihydroxypentyl]-8-hydroxy- 2,4-dioxo-2H,3H,4H,10H-pyrimido[4,5-b]quinolin-3-ide + H+ + GMP | cytosol | 2.7.8.28 | gah:GAH_01892 | -
S-FORMYLGLUTATHIONE-HYDROLASE-RXN | S-Formylglutathione + H2O ⇌ GSH + Formate + H+ | cytosol | 3.1.2.12 | pgi:PG_0425 | -
5,10-methylenetetrahydromethanopterin:glycine hydroxymethyltransferase | H4MPT + L-Serine ⇌ 5,10-Methylenetetrahydromethanopterin + H2O + Glycine | cytosol | 2.1.2.-, 2.1.2.1 | stf:Ssal_00920 | -